Organism: Drosophila melanogaster

Reactions catalysed
PG(14:0/16:0) + CDP-DG(20:4(5Z,8Z,11Z,14Z)/22:0) => CL(14:0/16:0/20:4(5Z,8Z,11Z,14Z)/22:0) + Cytidine monophosphate
PG(14:0/16:0) + CDP-DG(20:4(5Z,8Z,11Z,14Z)/22:1(13Z)) => CL(14:0/16:0/20:4(5Z,8Z,11Z,14Z)/22:1(13Z)) + Cytidine monophosphate
PG(14:0/16:0) + CDP-DG(20:4(8Z,11Z,14Z,17Z)/20:4(8Z,11Z,14Z,17Z)) => CL(14:0/16:0/20:4(8Z,11Z,14Z,17Z)/20:4(8Z,11Z,14Z,17Z)) + Cytidine monophosphate
PG(14:0/16:0) + CDP-DG(20:4(8Z,11Z,14Z,17Z)/22:0) => CL(14:0/16:0/20:4(8Z,11Z,14Z,17Z)/22:0) + Cytidine monophosphate
PG(14:0/16:0) + CDP-DG(20:4(8Z,11Z,14Z,17Z)/22:1(13Z)) => CL(14:0/16:0/20:4(8Z,11Z,14Z,17Z)/22:1(13Z)) + Cytidine monophosphate
PG(14:0/16:0) + CDP-DG(22:0/22:0) => CL(14:0/16:0/22:0/22:0) + Cytidine monophosphate
PG(14:0/16:0) + CDP-DG(22:0/22:1(13Z)) => CL(14:0/16:0/22:0/22:1(13Z)) + Cytidine monophosphate
PG(14:0/16:0) + CDP-DG(22:1(13Z)/22:1(13Z)) => CL(14:0/16:0/22:1(13Z)/22:1(13Z)) + Cytidine monophosphate
PG(14:0/16:1(9Z)) + CDP-DG(16:1(9Z)/16:1(9Z)) => CL(14:0/16:1(9Z)/16:1(9Z)/16:1(9Z)) + Cytidine monophosphate
PG(14:0/16:1(9Z)) + CDP-DG(16:1(9Z)/18:0) => CL(14:0/16:1(9Z)/16:1(9Z)/18:0) + Cytidine monophosphate
PG(14:0/16:1(9Z)) + CDP-DG(16:1(9Z)/18:1(9Z)) => CL(14:0/16:1(9Z)/16:1(9Z)/18:1(9Z)) + Cytidine monophosphate
PG(14:0/16:1(9Z)) + CDP-DG(16:1(9Z)/18:1(11Z)) => CL(14:0/16:1(9Z)/16:1(9Z)/18:1(11Z)) + Cytidine monophosphate
PG(14:0/16:1(9Z)) + CDP-DG(16:1(9Z)/18:2(9Z,12Z)) => CL(14:0/16:1(9Z)/16:1(9Z)/18:2(9Z,12Z)) + Cytidine monophosphate
PG(14:0/16:1(9Z)) + CDP-DG(16:1(9Z)/18:3(9Z,12Z,15Z)) => CL(14:0/16:1(9Z)/16:1(9Z)/18:3(9Z,12Z,15Z)) + Cytidine monophosphate
PG(14:0/16:1(9Z)) + CDP-DG(16:1(9Z)/20:0) => CL(14:0/16:1(9Z)/16:1(9Z)/20:0) + Cytidine monophosphate
PG(14:0/16:1(9Z)) + CDP-DG(16:1(9Z)/20:1(11Z)) => CL(14:0/16:1(9Z)/16:1(9Z)/20:1(11Z)) + Cytidine monophosphate
PG(14:0/16:1(9Z)) + CDP-DG(16:1(9Z)/20:4(5Z,8Z,11Z,14Z)) => CL(14:0/16:1(9Z)/16:1(9Z)/20:4(5Z,8Z,11Z,14Z)) + Cytidine monophosphate
PG(14:0/16:1(9Z)) + CDP-DG(16:1(9Z)/20:4(8Z,11Z,14Z,17Z)) => CL(14:0/16:1(9Z)/16:1(9Z)/20:4(8Z,11Z,14Z,17Z)) + Cytidine monophosphate
PG(14:0/16:1(9Z)) + CDP-DG(16:1(9Z)/22:0) => CL(14:0/16:1(9Z)/16:1(9Z)/22:0) + Cytidine monophosphate
PG(14:0/16:1(9Z)) + CDP-DG(16:1(9Z)/22:1(13Z)) => CL(14:0/16:1(9Z)/16:1(9Z)/22:1(13Z)) + Cytidine monophosphate
PG(14:0/16:1(9Z)) + CDP-DG(18:0/18:0) => CL(14:0/16:1(9Z)/18:0/18:0) + Cytidine monophosphate
PG(14:0/16:1(9Z)) + CDP-DG(18:0/18:1(9Z)) => CL(14:0/16:1(9Z)/18:0/18:1(9Z)) + Cytidine monophosphate
PG(14:0/16:1(9Z)) + CDP-DG(18:0/18:1(11Z)) => CL(14:0/16:1(9Z)/18:0/18:1(11Z)) + Cytidine monophosphate
PG(14:0/16:1(9Z)) + CDP-DG(18:0/18:2(9Z,12Z)) => CL(14:0/16:1(9Z)/18:0/18:2(9Z,12Z)) + Cytidine monophosphate
PG(14:0/16:1(9Z)) + CDP-DG(18:0/18:3(9Z,12Z,15Z)) => CL(14:0/16:1(9Z)/18:0/18:3(9Z,12Z,15Z)) + Cytidine monophosphate
PG(14:0/16:1(9Z)) + CDP-DG(18:0/20:0) => CL(14:0/16:1(9Z)/18:0/20:0) + Cytidine monophosphate
PG(14:0/16:1(9Z)) + CDP-DG(18:0/20:1(11Z)) => CL(14:0/16:1(9Z)/18:0/20:1(11Z)) + Cytidine monophosphate
PG(14:0/16:1(9Z)) + CDP-DG(18:0/20:4(5Z,8Z,11Z,14Z)) => CL(14:0/16:1(9Z)/18:0/20:4(5Z,8Z,11Z,14Z)) + Cytidine monophosphate
PG(14:0/16:1(9Z)) + CDP-DG(18:0/20:4(8Z,11Z,14Z,17Z)) => CL(14:0/16:1(9Z)/18:0/20:4(8Z,11Z,14Z,17Z)) + Cytidine monophosphate
PG(14:0/16:1(9Z)) + CDP-DG(18:0/22:0) => CL(14:0/16:1(9Z)/18:0/22:0) + Cytidine monophosphate
PG(14:0/16:1(9Z)) + CDP-DG(18:0/22:1(13Z)) => CL(14:0/16:1(9Z)/18:0/22:1(13Z)) + Cytidine monophosphate
PG(14:0/16:1(9Z)) + CDP-DG(18:1(9Z)/18:1(9Z)) => CL(14:0/16:1(9Z)/18:1(9Z)/18:1(9Z)) + Cytidine monophosphate
PG(14:0/16:1(9Z)) + CDP-DG(18:1(9Z)/18:1(11Z)) => CL(14:0/16:1(9Z)/18:1(9Z)/18:1(11Z)) + Cytidine monophosphate
PG(14:0/16:1(9Z)) + CDP-DG(18:1(9Z)/18:2(9Z,12Z)) => CL(14:0/16:1(9Z)/18:1(9Z)/18:2(9Z,12Z)) + Cytidine monophosphate
PG(14:0/16:1(9Z)) + CDP-DG(18:1(9Z)/18:3(9Z,12Z,15Z)) => CL(14:0/16:1(9Z)/18:1(9Z)/18:3(9Z,12Z,15Z)) + Cytidine monophosphate
PG(14:0/16:1(9Z)) + CDP-DG(18:1(9Z)/20:0) => CL(14:0/16:1(9Z)/18:1(9Z)/20:0) + Cytidine monophosphate
PG(14:0/16:1(9Z)) + CDP-DG(18:1(9Z)/20:1(11Z)) => CL(14:0/16:1(9Z)/18:1(9Z)/20:1(11Z)) + Cytidine monophosphate
PG(14:0/16:1(9Z)) + CDP-DG(18:1(9Z)/20:4(5Z,8Z,11Z,14Z)) => CL(14:0/16:1(9Z)/18:1(9Z)/20:4(5Z,8Z,11Z,14Z)) + Cytidine monophosphate
PG(14:0/16:1(9Z)) + CDP-DG(18:1(9Z)/20:4(8Z,11Z,14Z,17Z)) => CL(14:0/16:1(9Z)/18:1(9Z)/20:4(8Z,11Z,14Z,17Z)) + Cytidine monophosphate
PG(14:0/16:1(9Z)) + CDP-DG(18:1(9Z)/22:0) => CL(14:0/16:1(9Z)/18:1(9Z)/22:0) + Cytidine monophosphate
PG(14:0/16:1(9Z)) + CDP-DG(18:1(9Z)/22:1(13Z)) => CL(14:0/16:1(9Z)/18:1(9Z)/22:1(13Z)) + Cytidine monophosphate
PG(14:0/16:1(9Z)) + CDP-DG(18:1(11Z)/18:1(11Z)) => CL(14:0/16:1(9Z)/18:1(11Z)/18:1(11Z)) + Cytidine monophosphate
PG(14:0/16:1(9Z)) + CDP-DG(18:1(11Z)/18:2(9Z,12Z)) => CL(14:0/16:1(9Z)/18:1(11Z)/18:2(9Z,12Z)) + Cytidine monophosphate
PG(14:0/16:1(9Z)) + CDP-DG(18:1(11Z)/18:3(9Z,12Z,15Z)) => CL(14:0/16:1(9Z)/18:1(11Z)/18:3(9Z,12Z,15Z)) + Cytidine monophosphate
PG(14:0/16:1(9Z)) + CDP-DG(18:1(11Z)/20:0) => CL(14:0/16:1(9Z)/18:1(11Z)/20:0) + Cytidine monophosphate
PG(14:0/16:1(9Z)) + CDP-DG(18:1(11Z)/20:1(11Z)) => CL(14:0/16:1(9Z)/18:1(11Z)/20:1(11Z)) + Cytidine monophosphate
PG(14:0/16:1(9Z)) + CDP-DG(18:1(11Z)/20:4(5Z,8Z,11Z,14Z)) => CL(14:0/16:1(9Z)/18:1(11Z)/20:4(5Z,8Z,11Z,14Z)) + Cytidine monophosphate
PG(14:0/16:1(9Z)) + CDP-DG(18:1(11Z)/20:4(8Z,11Z,14Z,17Z)) => CL(14:0/16:1(9Z)/18:1(11Z)/20:4(8Z,11Z,14Z,17Z)) + Cytidine monophosphate
PG(14:0/16:1(9Z)) + CDP-DG(18:1(11Z)/22:0) => CL(14:0/16:1(9Z)/18:1(11Z)/22:0) + Cytidine monophosphate
PG(14:0/16:1(9Z)) + CDP-DG(18:1(11Z)/22:1(13Z)) => CL(14:0/16:1(9Z)/18:1(11Z)/22:1(13Z)) + Cytidine monophosphate
PG(14:0/16:1(9Z)) + CDP-DG(18:2(9Z,12Z)/18:2(9Z,12Z)) => CL(14:0/16:1(9Z)/18:2(9Z,12Z)/18:2(9Z,12Z)) + Cytidine monophosphate
PG(14:0/16:1(9Z)) + CDP-DG(18:2(9Z,12Z)/18:3(9Z,12Z,15Z)) => CL(14:0/16:1(9Z)/18:2(9Z,12Z)/18:3(9Z,12Z,15Z)) + Cytidine monophosphate
PG(14:0/16:1(9Z)) + CDP-DG(18:2(9Z,12Z)/20:0) => CL(14:0/16:1(9Z)/18:2(9Z,12Z)/20:0) + Cytidine monophosphate
PG(14:0/16:1(9Z)) + CDP-DG(18:2(9Z,12Z)/20:1(11Z)) => CL(14:0/16:1(9Z)/18:2(9Z,12Z)/20:1(11Z)) + Cytidine monophosphate
PG(14:0/16:1(9Z)) + CDP-DG(18:2(9Z,12Z)/20:4(5Z,8Z,11Z,14Z)) => CL(14:0/16:1(9Z)/18:2(9Z,12Z)/20:4(5Z,8Z,11Z,14Z)) + Cytidine monophosphate
PG(14:0/16:1(9Z)) + CDP-DG(18:2(9Z,12Z)/20:4(8Z,11Z,14Z,17Z)) => CL(14:0/16:1(9Z)/18:2(9Z,12Z)/20:4(8Z,11Z,14Z,17Z)) + Cytidine monophosphate
PG(14:0/16:1(9Z)) + CDP-DG(18:2(9Z,12Z)/22:0) => CL(14:0/16:1(9Z)/18:2(9Z,12Z)/22:0) + Cytidine monophosphate
PG(14:0/16:1(9Z)) + CDP-DG(18:2(9Z,12Z)/22:1(13Z)) => CL(14:0/16:1(9Z)/18:2(9Z,12Z)/22:1(13Z)) + Cytidine monophosphate
PG(14:0/16:1(9Z)) + CDP-DG(18:3(9Z,12Z,15Z)/18:3(9Z,12Z,15Z)) => CL(14:0/16:1(9Z)/18:3(9Z,12Z,15Z)/18:3(9Z,12Z,15Z)) + Cytidine monophosphate
PG(14:0/16:1(9Z)) + CDP-DG(18:3(9Z,12Z,15Z)/20:0) => CL(14:0/16:1(9Z)/18:3(9Z,12Z,15Z)/20:0) + Cytidine monophosphate
PG(14:0/16:1(9Z)) + CDP-DG(18:3(9Z,12Z,15Z)/20:1(11Z)) => CL(14:0/16:1(9Z)/18:3(9Z,12Z,15Z)/20:1(11Z)) + Cytidine monophosphate
PG(14:0/16:1(9Z)) + CDP-DG(18:3(9Z,12Z,15Z)/20:4(5Z,8Z,11Z,14Z)) => CL(14:0/16:1(9Z)/18:3(9Z,12Z,15Z)/20:4(5Z,8Z,11Z,14Z)) + Cytidine monophosphate
PG(14:0/16:1(9Z)) + CDP-DG(18:3(9Z,12Z,15Z)/20:4(8Z,11Z,14Z,17Z)) => CL(14:0/16:1(9Z)/18:3(9Z,12Z,15Z)/20:4(8Z,11Z,14Z,17Z)) + Cytidine monophosphate
PG(14:0/16:1(9Z)) + CDP-DG(18:3(9Z,12Z,15Z)/22:0) => CL(14:0/16:1(9Z)/18:3(9Z,12Z,15Z)/22:0) + Cytidine monophosphate
PG(14:0/16:1(9Z)) + CDP-DG(18:3(9Z,12Z,15Z)/22:1(13Z)) => CL(14:0/16:1(9Z)/18:3(9Z,12Z,15Z)/22:1(13Z)) + Cytidine monophosphate
PG(14:0/16:1(9Z)) + CDP-DG(20:0/20:0) => CL(14:0/16:1(9Z)/20:0/20:0) + Cytidine monophosphate
PG(14:0/16:1(9Z)) + CDP-DG(20:0/20:1(11Z)) => CL(14:0/16:1(9Z)/20:0/20:1(11Z)) + Cytidine monophosphate
PG(14:0/16:1(9Z)) + CDP-DG(20:0/20:4(5Z,8Z,11Z,14Z)) => CL(14:0/16:1(9Z)/20:0/20:4(5Z,8Z,11Z,14Z)) + Cytidine monophosphate
PG(14:0/16:1(9Z)) + CDP-DG(20:0/20:4(8Z,11Z,14Z,17Z)) => CL(14:0/16:1(9Z)/20:0/20:4(8Z,11Z,14Z,17Z)) + Cytidine monophosphate
PG(14:0/16:1(9Z)) + CDP-DG(20:0/22:0) => CL(14:0/16:1(9Z)/20:0/22:0) + Cytidine monophosphate
PG(14:0/16:1(9Z)) + CDP-DG(20:0/22:1(13Z)) => CL(14:0/16:1(9Z)/20:0/22:1(13Z)) + Cytidine monophosphate
PG(14:0/16:1(9Z)) + CDP-DG(20:1(11Z)/20:1(11Z)) => CL(14:0/16:1(9Z)/20:1(11Z)/20:1(11Z)) + Cytidine monophosphate
PG(14:0/16:1(9Z)) + CDP-DG(20:1(11Z)/20:4(5Z,8Z,11Z,14Z)) => CL(14:0/16:1(9Z)/20:1(11Z)/20:4(5Z,8Z,11Z,14Z)) + Cytidine monophosphate
PG(14:0/16:1(9Z)) + CDP-DG(20:1(11Z)/20:4(8Z,11Z,14Z,17Z)) => CL(14:0/16:1(9Z)/20:1(11Z)/20:4(8Z,11Z,14Z,17Z)) + Cytidine monophosphate
PG(14:0/16:1(9Z)) + CDP-DG(20:1(11Z)/22:0) => CL(14:0/16:1(9Z)/20:1(11Z)/22:0) + Cytidine monophosphate
PG(14:0/16:1(9Z)) + CDP-DG(20:1(11Z)/22:1(13Z)) => CL(14:0/16:1(9Z)/20:1(11Z)/22:1(13Z)) + Cytidine monophosphate
PG(14:0/16:1(9Z)) + CDP-DG(20:4(5Z,8Z,11Z,14Z)/20:4(5Z,8Z,11Z,14Z)) => CL(14:0/16:1(9Z)/20:4(5Z,8Z,11Z,14Z)/20:4(5Z,8Z,11Z,14Z)) + Cytidine monophosphate
PG(14:0/16:1(9Z)) + CDP-DG(20:4(5Z,8Z,11Z,14Z)/20:4(8Z,11Z,14Z,17Z)) => CL(14:0/16:1(9Z)/20:4(5Z,8Z,11Z,14Z)/20:4(8Z,11Z,14Z,17Z)) + Cytidine monophosphate
PG(14:0/16:1(9Z)) + CDP-DG(20:4(5Z,8Z,11Z,14Z)/22:0) => CL(14:0/16:1(9Z)/20:4(5Z,8Z,11Z,14Z)/22:0) + Cytidine monophosphate
PG(14:0/16:1(9Z)) + CDP-DG(20:4(5Z,8Z,11Z,14Z)/22:1(13Z)) => CL(14:0/16:1(9Z)/20:4(5Z,8Z,11Z,14Z)/22:1(13Z)) + Cytidine monophosphate
PG(14:0/16:1(9Z)) + CDP-DG(20:4(8Z,11Z,14Z,17Z)/20:4(8Z,11Z,14Z,17Z)) => CL(14:0/16:1(9Z)/20:4(8Z,11Z,14Z,17Z)/20:4(8Z,11Z,14Z,17Z)) + Cytidine monophosphate
PG(14:0/16:1(9Z)) + CDP-DG(20:4(8Z,11Z,14Z,17Z)/22:0) => CL(14:0/16:1(9Z)/20:4(8Z,11Z,14Z,17Z)/22:0) + Cytidine monophosphate
PG(14:0/16:1(9Z)) + CDP-DG(20:4(8Z,11Z,14Z,17Z)/22:1(13Z)) => CL(14:0/16:1(9Z)/20:4(8Z,11Z,14Z,17Z)/22:1(13Z)) + Cytidine monophosphate
PG(14:0/16:1(9Z)) + CDP-DG(22:0/22:0) => CL(14:0/16:1(9Z)/22:0/22:0) + Cytidine monophosphate
PG(14:0/16:1(9Z)) + CDP-DG(22:0/22:1(13Z)) => CL(14:0/16:1(9Z)/22:0/22:1(13Z)) + Cytidine monophosphate
PG(14:0/16:1(9Z)) + CDP-DG(22:1(13Z)/22:1(13Z)) => CL(14:0/16:1(9Z)/22:1(13Z)/22:1(13Z)) + Cytidine monophosphate
PG(14:0/18:0) + CDP-DG(18:0/18:0) => CL(14:0/18:0/18:0/18:0) + Cytidine monophosphate
PG(14:0/18:0) + CDP-DG(18:0/18:1(9Z)) => CL(14:0/18:0/18:0/18:1(9Z)) + Cytidine monophosphate
PG(14:0/18:0) + CDP-DG(18:0/18:1(11Z)) => CL(14:0/18:0/18:0/18:1(11Z)) + Cytidine monophosphate
PG(14:0/18:0) + CDP-DG(18:0/18:2(9Z,12Z)) => CL(14:0/18:0/18:0/18:2(9Z,12Z)) + Cytidine monophosphate
PG(14:0/18:0) + CDP-DG(18:0/18:3(9Z,12Z,15Z)) => CL(14:0/18:0/18:0/18:3(9Z,12Z,15Z)) + Cytidine monophosphate
PG(14:0/18:0) + CDP-DG(18:0/20:0) => CL(14:0/18:0/18:0/20:0) + Cytidine monophosphate
PG(14:0/18:0) + CDP-DG(18:0/20:1(11Z)) => CL(14:0/18:0/18:0/20:1(11Z)) + Cytidine monophosphate
PG(14:0/18:0) + CDP-DG(18:0/20:4(5Z,8Z,11Z,14Z)) => CL(14:0/18:0/18:0/20:4(5Z,8Z,11Z,14Z)) + Cytidine monophosphate
PG(14:0/18:0) + CDP-DG(18:0/20:4(8Z,11Z,14Z,17Z)) => CL(14:0/18:0/18:0/20:4(8Z,11Z,14Z,17Z)) + Cytidine monophosphate
PG(14:0/18:0) + CDP-DG(18:0/22:0) => CL(14:0/18:0/18:0/22:0) + Cytidine monophosphate
PG(14:0/18:0) + CDP-DG(18:0/22:1(13Z)) => CL(14:0/18:0/18:0/22:1(13Z)) + Cytidine monophosphate
PG(14:0/18:0) + CDP-DG(18:1(9Z)/18:1(9Z)) => CL(14:0/18:0/18:1(9Z)/18:1(9Z)) + Cytidine monophosphate
PG(14:0/18:0) + CDP-DG(18:1(9Z)/18:1(11Z)) => CL(14:0/18:0/18:1(9Z)/18:1(11Z)) + Cytidine monophosphate
PG(14:0/18:0) + CDP-DG(18:1(9Z)/18:2(9Z,12Z)) => CL(14:0/18:0/18:1(9Z)/18:2(9Z,12Z)) + Cytidine monophosphate
PG(14:0/18:0) + CDP-DG(18:1(9Z)/18:3(9Z,12Z,15Z)) => CL(14:0/18:0/18:1(9Z)/18:3(9Z,12Z,15Z)) + Cytidine monophosphate
PG(14:0/18:0) + CDP-DG(18:1(9Z)/20:0) => CL(14:0/18:0/18:1(9Z)/20:0) + Cytidine monophosphate
PG(14:0/18:0) + CDP-DG(18:1(9Z)/20:1(11Z)) => CL(14:0/18:0/18:1(9Z)/20:1(11Z)) + Cytidine monophosphate
PG(14:0/18:0) + CDP-DG(18:1(9Z)/20:4(5Z,8Z,11Z,14Z)) => CL(14:0/18:0/18:1(9Z)/20:4(5Z,8Z,11Z,14Z)) + Cytidine monophosphate
PG(14:0/18:0) + CDP-DG(18:1(9Z)/20:4(8Z,11Z,14Z,17Z)) => CL(14:0/18:0/18:1(9Z)/20:4(8Z,11Z,14Z,17Z)) + Cytidine monophosphate
PG(14:0/18:0) + CDP-DG(18:1(9Z)/22:0) => CL(14:0/18:0/18:1(9Z)/22:0) + Cytidine monophosphate
PG(14:0/18:0) + CDP-DG(18:1(9Z)/22:1(13Z)) => CL(14:0/18:0/18:1(9Z)/22:1(13Z)) + Cytidine monophosphate
PG(14:0/18:0) + CDP-DG(18:1(11Z)/18:1(11Z)) => CL(14:0/18:0/18:1(11Z)/18:1(11Z)) + Cytidine monophosphate
PG(14:0/18:0) + CDP-DG(18:1(11Z)/18:2(9Z,12Z)) => CL(14:0/18:0/18:1(11Z)/18:2(9Z,12Z)) + Cytidine monophosphate
PG(14:0/18:0) + CDP-DG(18:1(11Z)/18:3(9Z,12Z,15Z)) => CL(14:0/18:0/18:1(11Z)/18:3(9Z,12Z,15Z)) + Cytidine monophosphate
PG(14:0/18:0) + CDP-DG(18:1(11Z)/20:0) => CL(14:0/18:0/18:1(11Z)/20:0) + Cytidine monophosphate
PG(14:0/18:0) + CDP-DG(18:1(11Z)/20:1(11Z)) => CL(14:0/18:0/18:1(11Z)/20:1(11Z)) + Cytidine monophosphate
PG(14:0/18:0) + CDP-DG(18:1(11Z)/20:4(5Z,8Z,11Z,14Z)) => CL(14:0/18:0/18:1(11Z)/20:4(5Z,8Z,11Z,14Z)) + Cytidine monophosphate
PG(14:0/18:0) + CDP-DG(18:1(11Z)/20:4(8Z,11Z,14Z,17Z)) => CL(14:0/18:0/18:1(11Z)/20:4(8Z,11Z,14Z,17Z)) + Cytidine monophosphate
PG(14:0/18:0) + CDP-DG(18:1(11Z)/22:0) => CL(14:0/18:0/18:1(11Z)/22:0) + Cytidine monophosphate
PG(14:0/18:0) + CDP-DG(18:1(11Z)/22:1(13Z)) => CL(14:0/18:0/18:1(11Z)/22:1(13Z)) + Cytidine monophosphate
PG(14:0/18:0) + CDP-DG(18:2(9Z,12Z)/18:2(9Z,12Z)) => CL(14:0/18:0/18:2(9Z,12Z)/18:2(9Z,12Z)) + Cytidine monophosphate
PG(14:0/18:0) + CDP-DG(18:2(9Z,12Z)/18:3(9Z,12Z,15Z)) => CL(14:0/18:0/18:2(9Z,12Z)/18:3(9Z,12Z,15Z)) + Cytidine monophosphate
PG(14:0/18:0) + CDP-DG(18:2(9Z,12Z)/20:0) => CL(14:0/18:0/18:2(9Z,12Z)/20:0) + Cytidine monophosphate
PG(14:0/18:0) + CDP-DG(18:2(9Z,12Z)/20:1(11Z)) => CL(14:0/18:0/18:2(9Z,12Z)/20:1(11Z)) + Cytidine monophosphate
PG(14:0/18:0) + CDP-DG(18:2(9Z,12Z)/20:4(5Z,8Z,11Z,14Z)) => CL(14:0/18:0/18:2(9Z,12Z)/20:4(5Z,8Z,11Z,14Z)) + Cytidine monophosphate
PG(14:0/18:0) + CDP-DG(18:2(9Z,12Z)/20:4(8Z,11Z,14Z,17Z)) => CL(14:0/18:0/18:2(9Z,12Z)/20:4(8Z,11Z,14Z,17Z)) + Cytidine monophosphate
PG(14:0/18:0) + CDP-DG(18:2(9Z,12Z)/22:0) => CL(14:0/18:0/18:2(9Z,12Z)/22:0) + Cytidine monophosphate
PG(14:0/18:0) + CDP-DG(18:2(9Z,12Z)/22:1(13Z)) => CL(14:0/18:0/18:2(9Z,12Z)/22:1(13Z)) + Cytidine monophosphate
PG(14:0/18:0) + CDP-DG(18:3(9Z,12Z,15Z)/18:3(9Z,12Z,15Z)) => CL(14:0/18:0/18:3(9Z,12Z,15Z)/18:3(9Z,12Z,15Z)) + Cytidine monophosphate
PG(14:0/18:0) + CDP-DG(18:3(9Z,12Z,15Z)/20:0) => CL(14:0/18:0/18:3(9Z,12Z,15Z)/20:0) + Cytidine monophosphate
PG(14:0/18:0) + CDP-DG(18:3(9Z,12Z,15Z)/20:1(11Z)) => CL(14:0/18:0/18:3(9Z,12Z,15Z)/20:1(11Z)) + Cytidine monophosphate
PG(14:0/18:0) + CDP-DG(18:3(9Z,12Z,15Z)/20:4(5Z,8Z,11Z,14Z)) => CL(14:0/18:0/18:3(9Z,12Z,15Z)/20:4(5Z,8Z,11Z,14Z)) + Cytidine monophosphate
PG(14:0/18:0) + CDP-DG(18:3(9Z,12Z,15Z)/20:4(8Z,11Z,14Z,17Z)) => CL(14:0/18:0/18:3(9Z,12Z,15Z)/20:4(8Z,11Z,14Z,17Z)) + Cytidine monophosphate
PG(14:0/18:0) + CDP-DG(18:3(9Z,12Z,15Z)/22:0) => CL(14:0/18:0/18:3(9Z,12Z,15Z)/22:0) + Cytidine monophosphate
PG(14:0/18:0) + CDP-DG(18:3(9Z,12Z,15Z)/22:1(13Z)) => CL(14:0/18:0/18:3(9Z,12Z,15Z)/22:1(13Z)) + Cytidine monophosphate
PG(14:0/18:0) + CDP-DG(20:0/20:0) => CL(14:0/18:0/20:0/20:0) + Cytidine monophosphate
PG(14:0/18:0) + CDP-DG(20:0/20:1(11Z)) => CL(14:0/18:0/20:0/20:1(11Z)) + Cytidine monophosphate
PG(14:0/18:0) + CDP-DG(20:0/20:4(5Z,8Z,11Z,14Z)) => CL(14:0/18:0/20:0/20:4(5Z,8Z,11Z,14Z)) + Cytidine monophosphate
PG(14:0/18:0) + CDP-DG(20:0/20:4(8Z,11Z,14Z,17Z)) => CL(14:0/18:0/20:0/20:4(8Z,11Z,14Z,17Z)) + Cytidine monophosphate
PG(14:0/18:0) + CDP-DG(20:0/22:0) => CL(14:0/18:0/20:0/22:0) + Cytidine monophosphate
PG(14:0/18:0) + CDP-DG(20:0/22:1(13Z)) => CL(14:0/18:0/20:0/22:1(13Z)) + Cytidine monophosphate
PG(14:0/18:0) + CDP-DG(20:1(11Z)/20:1(11Z)) => CL(14:0/18:0/20:1(11Z)/20:1(11Z)) + Cytidine monophosphate
PG(14:0/18:0) + CDP-DG(20:1(11Z)/20:4(5Z,8Z,11Z,14Z)) => CL(14:0/18:0/20:1(11Z)/20:4(5Z,8Z,11Z,14Z)) + Cytidine monophosphate
PG(14:0/18:0) + CDP-DG(20:1(11Z)/20:4(8Z,11Z,14Z,17Z)) => CL(14:0/18:0/20:1(11Z)/20:4(8Z,11Z,14Z,17Z)) + Cytidine monophosphate
PG(14:0/18:0) + CDP-DG(20:1(11Z)/22:0) => CL(14:0/18:0/20:1(11Z)/22:0) + Cytidine monophosphate
PG(14:0/18:0) + CDP-DG(20:1(11Z)/22:1(13Z)) => CL(14:0/18:0/20:1(11Z)/22:1(13Z)) + Cytidine monophosphate
PG(14:0/18:0) + CDP-DG(20:4(5Z,8Z,11Z,14Z)/20:4(5Z,8Z,11Z,14Z)) => CL(14:0/18:0/20:4(5Z,8Z,11Z,14Z)/20:4(5Z,8Z,11Z,14Z)) + Cytidine monophosphate
PG(14:0/18:0) + CDP-DG(20:4(5Z,8Z,11Z,14Z)/20:4(8Z,11Z,14Z,17Z)) => CL(14:0/18:0/20:4(5Z,8Z,11Z,14Z)/20:4(8Z,11Z,14Z,17Z)) + Cytidine monophosphate
PG(14:0/18:0) + CDP-DG(20:4(5Z,8Z,11Z,14Z)/22:0) => CL(14:0/18:0/20:4(5Z,8Z,11Z,14Z)/22:0) + Cytidine monophosphate
PG(14:0/18:0) + CDP-DG(20:4(5Z,8Z,11Z,14Z)/22:1(13Z)) => CL(14:0/18:0/20:4(5Z,8Z,11Z,14Z)/22:1(13Z)) + Cytidine monophosphate
PG(14:0/18:0) + CDP-DG(20:4(8Z,11Z,14Z,17Z)/20:4(8Z,11Z,14Z,17Z)) => CL(14:0/18:0/20:4(8Z,11Z,14Z,17Z)/20:4(8Z,11Z,14Z,17Z)) + Cytidine monophosphate
PG(14:0/18:0) + CDP-DG(20:4(8Z,11Z,14Z,17Z)/22:0) => CL(14:0/18:0/20:4(8Z,11Z,14Z,17Z)/22:0) + Cytidine monophosphate
PG(14:0/18:0) + CDP-DG(20:4(8Z,11Z,14Z,17Z)/22:1(13Z)) => CL(14:0/18:0/20:4(8Z,11Z,14Z,17Z)/22:1(13Z)) + Cytidine monophosphate
PG(14:0/18:0) + CDP-DG(22:0/22:0) => CL(14:0/18:0/22:0/22:0) + Cytidine monophosphate
PG(14:0/18:0) + CDP-DG(22:0/22:1(13Z)) => CL(14:0/18:0/22:0/22:1(13Z)) + Cytidine monophosphate
PG(14:0/18:0) + CDP-DG(22:1(13Z)/22:1(13Z)) => CL(14:0/18:0/22:1(13Z)/22:1(13Z)) + Cytidine monophosphate
PG(14:0/18:1(9Z)) + CDP-DG(18:1(9Z)/18:1(9Z)) => CL(14:0/18:1(9Z)/18:1(9Z)/18:1(9Z)) + Cytidine monophosphate
PG(14:0/18:1(9Z)) + CDP-DG(18:1(9Z)/18:1(11Z)) => CL(14:0/18:1(9Z)/18:1(9Z)/18:1(11Z)) + Cytidine monophosphate
PG(14:0/18:1(9Z)) + CDP-DG(18:1(9Z)/18:2(9Z,12Z)) => CL(14:0/18:1(9Z)/18:1(9Z)/18:2(9Z,12Z)) + Cytidine monophosphate
PG(14:0/18:1(9Z)) + CDP-DG(18:1(9Z)/18:3(9Z,12Z,15Z)) => CL(14:0/18:1(9Z)/18:1(9Z)/18:3(9Z,12Z,15Z)) + Cytidine monophosphate
PG(14:0/18:1(9Z)) + CDP-DG(18:1(9Z)/20:0) => CL(14:0/18:1(9Z)/18:1(9Z)/20:0) + Cytidine monophosphate
PG(14:0/18:1(9Z)) + CDP-DG(18:1(9Z)/20:1(11Z)) => CL(14:0/18:1(9Z)/18:1(9Z)/20:1(11Z)) + Cytidine monophosphate
PG(14:0/18:1(9Z)) + CDP-DG(18:1(9Z)/20:4(5Z,8Z,11Z,14Z)) => CL(14:0/18:1(9Z)/18:1(9Z)/20:4(5Z,8Z,11Z,14Z)) + Cytidine monophosphate
PG(14:0/18:1(9Z)) + CDP-DG(18:1(9Z)/20:4(8Z,11Z,14Z,17Z)) => CL(14:0/18:1(9Z)/18:1(9Z)/20:4(8Z,11Z,14Z,17Z)) + Cytidine monophosphate
PG(14:0/18:1(9Z)) + CDP-DG(18:1(9Z)/22:0) => CL(14:0/18:1(9Z)/18:1(9Z)/22:0) + Cytidine monophosphate
PG(14:0/18:1(9Z)) + CDP-DG(18:1(9Z)/22:1(13Z)) => CL(14:0/18:1(9Z)/18:1(9Z)/22:1(13Z)) + Cytidine monophosphate
PG(14:0/18:1(9Z)) + CDP-DG(18:1(11Z)/18:1(11Z)) => CL(14:0/18:1(9Z)/18:1(11Z)/18:1(11Z)) + Cytidine monophosphate
PG(14:0/18:1(9Z)) + CDP-DG(18:1(11Z)/18:2(9Z,12Z)) => CL(14:0/18:1(9Z)/18:1(11Z)/18:2(9Z,12Z)) + Cytidine monophosphate
PG(14:0/18:1(9Z)) + CDP-DG(18:1(11Z)/18:3(9Z,12Z,15Z)) => CL(14:0/18:1(9Z)/18:1(11Z)/18:3(9Z,12Z,15Z)) + Cytidine monophosphate
PG(14:0/18:1(9Z)) + CDP-DG(18:1(11Z)/20:0) => CL(14:0/18:1(9Z)/18:1(11Z)/20:0) + Cytidine monophosphate
PG(14:0/18:1(9Z)) + CDP-DG(18:1(11Z)/20:1(11Z)) => CL(14:0/18:1(9Z)/18:1(11Z)/20:1(11Z)) + Cytidine monophosphate
PG(14:0/18:1(9Z)) + CDP-DG(18:1(11Z)/20:4(5Z,8Z,11Z,14Z)) => CL(14:0/18:1(9Z)/18:1(11Z)/20:4(5Z,8Z,11Z,14Z)) + Cytidine monophosphate
PG(14:0/18:1(9Z)) + CDP-DG(18:1(11Z)/20:4(8Z,11Z,14Z,17Z)) => CL(14:0/18:1(9Z)/18:1(11Z)/20:4(8Z,11Z,14Z,17Z)) + Cytidine monophosphate
PG(14:0/18:1(9Z)) + CDP-DG(18:1(11Z)/22:0) => CL(14:0/18:1(9Z)/18:1(11Z)/22:0) + Cytidine monophosphate
PG(14:0/18:1(9Z)) + CDP-DG(18:1(11Z)/22:1(13Z)) => CL(14:0/18:1(9Z)/18:1(11Z)/22:1(13Z)) + Cytidine monophosphate
PG(14:0/18:1(9Z)) + CDP-DG(18:2(9Z,12Z)/18:2(9Z,12Z)) => CL(14:0/18:1(9Z)/18:2(9Z,12Z)/18:2(9Z,12Z)) + Cytidine monophosphate
PG(14:0/18:1(9Z)) + CDP-DG(18:2(9Z,12Z)/18:3(9Z,12Z,15Z)) => CL(14:0/18:1(9Z)/18:2(9Z,12Z)/18:3(9Z,12Z,15Z)) + Cytidine monophosphate
PG(14:0/18:1(9Z)) + CDP-DG(18:2(9Z,12Z)/20:0) => CL(14:0/18:1(9Z)/18:2(9Z,12Z)/20:0) + Cytidine monophosphate
PG(14:0/18:1(9Z)) + CDP-DG(18:2(9Z,12Z)/20:1(11Z)) => CL(14:0/18:1(9Z)/18:2(9Z,12Z)/20:1(11Z)) + Cytidine monophosphate
PG(14:0/18:1(9Z)) + CDP-DG(18:2(9Z,12Z)/20:4(5Z,8Z,11Z,14Z)) => CL(14:0/18:1(9Z)/18:2(9Z,12Z)/20:4(5Z,8Z,11Z,14Z)) + Cytidine monophosphate
PG(14:0/18:1(9Z)) + CDP-DG(18:2(9Z,12Z)/20:4(8Z,11Z,14Z,17Z)) => CL(14:0/18:1(9Z)/18:2(9Z,12Z)/20:4(8Z,11Z,14Z,17Z)) + Cytidine monophosphate
PG(14:0/18:1(9Z)) + CDP-DG(18:2(9Z,12Z)/22:0) => CL(14:0/18:1(9Z)/18:2(9Z,12Z)/22:0) + Cytidine monophosphate
PG(14:0/18:1(9Z)) + CDP-DG(18:2(9Z,12Z)/22:1(13Z)) => CL(14:0/18:1(9Z)/18:2(9Z,12Z)/22:1(13Z)) + Cytidine monophosphate
PG(14:0/18:1(9Z)) + CDP-DG(18:3(9Z,12Z,15Z)/18:3(9Z,12Z,15Z)) => CL(14:0/18:1(9Z)/18:3(9Z,12Z,15Z)/18:3(9Z,12Z,15Z)) + Cytidine monophosphate
PG(14:0/18:1(9Z)) + CDP-DG(18:3(9Z,12Z,15Z)/20:0) => CL(14:0/18:1(9Z)/18:3(9Z,12Z,15Z)/20:0) + Cytidine monophosphate
PG(14:0/18:1(9Z)) + CDP-DG(18:3(9Z,12Z,15Z)/20:1(11Z)) => CL(14:0/18:1(9Z)/18:3(9Z,12Z,15Z)/20:1(11Z)) + Cytidine monophosphate
PG(14:0/18:1(9Z)) + CDP-DG(18:3(9Z,12Z,15Z)/20:4(5Z,8Z,11Z,14Z)) => CL(14:0/18:1(9Z)/18:3(9Z,12Z,15Z)/20:4(5Z,8Z,11Z,14Z)) + Cytidine monophosphate
PG(14:0/18:1(9Z)) + CDP-DG(18:3(9Z,12Z,15Z)/20:4(8Z,11Z,14Z,17Z)) => CL(14:0/18:1(9Z)/18:3(9Z,12Z,15Z)/20:4(8Z,11Z,14Z,17Z)) + Cytidine monophosphate
PG(14:0/18:1(9Z)) + CDP-DG(18:3(9Z,12Z,15Z)/22:0) => CL(14:0/18:1(9Z)/18:3(9Z,12Z,15Z)/22:0) + Cytidine monophosphate
PG(14:0/18:1(9Z)) + CDP-DG(18:3(9Z,12Z,15Z)/22:1(13Z)) => CL(14:0/18:1(9Z)/18:3(9Z,12Z,15Z)/22:1(13Z)) + Cytidine monophosphate
PG(14:0/18:1(9Z)) + CDP-DG(20:0/20:0) => CL(14:0/18:1(9Z)/20:0/20:0) + Cytidine monophosphate
PG(14:0/18:1(9Z)) + CDP-DG(20:0/20:1(11Z)) => CL(14:0/18:1(9Z)/20:0/20:1(11Z)) + Cytidine monophosphate
PG(14:0/18:1(9Z)) + CDP-DG(20:0/20:4(5Z,8Z,11Z,14Z)) => CL(14:0/18:1(9Z)/20:0/20:4(5Z,8Z,11Z,14Z)) + Cytidine monophosphate
PG(14:0/18:1(9Z)) + CDP-DG(20:0/20:4(8Z,11Z,14Z,17Z)) => CL(14:0/18:1(9Z)/20:0/20:4(8Z,11Z,14Z,17Z)) + Cytidine monophosphate
PG(14:0/18:1(9Z)) + CDP-DG(20:0/22:0) => CL(14:0/18:1(9Z)/20:0/22:0) + Cytidine monophosphate
PG(14:0/18:1(9Z)) + CDP-DG(20:0/22:1(13Z)) => CL(14:0/18:1(9Z)/20:0/22:1(13Z)) + Cytidine monophosphate
PG(14:0/18:1(9Z)) + CDP-DG(20:1(11Z)/20:1(11Z)) => CL(14:0/18:1(9Z)/20:1(11Z)/20:1(11Z)) + Cytidine monophosphate
PG(14:0/18:1(9Z)) + CDP-DG(20:1(11Z)/20:4(5Z,8Z,11Z,14Z)) => CL(14:0/18:1(9Z)/20:1(11Z)/20:4(5Z,8Z,11Z,14Z)) + Cytidine monophosphate
PG(14:0/18:1(9Z)) + CDP-DG(20:1(11Z)/20:4(8Z,11Z,14Z,17Z)) => CL(14:0/18:1(9Z)/20:1(11Z)/20:4(8Z,11Z,14Z,17Z)) + Cytidine monophosphate
PG(14:0/18:1(9Z)) + CDP-DG(20:1(11Z)/22:0) => CL(14:0/18:1(9Z)/20:1(11Z)/22:0) + Cytidine monophosphate
PG(14:0/18:1(9Z)) + CDP-DG(20:1(11Z)/22:1(13Z)) => CL(14:0/18:1(9Z)/20:1(11Z)/22:1(13Z)) + Cytidine monophosphate
PG(14:0/18:1(9Z)) + CDP-DG(20:4(5Z,8Z,11Z,14Z)/20:4(5Z,8Z,11Z,14Z)) => CL(14:0/18:1(9Z)/20:4(5Z,8Z,11Z,14Z)/20:4(5Z,8Z,11Z,14Z)) + Cytidine monophosphate
PG(14:0/18:1(9Z)) + CDP-DG(20:4(5Z,8Z,11Z,14Z)/20:4(8Z,11Z,14Z,17Z)) => CL(14:0/18:1(9Z)/20:4(5Z,8Z,11Z,14Z)/20:4(8Z,11Z,14Z,17Z)) + Cytidine monophosphate
PG(14:0/18:1(9Z)) + CDP-DG(20:4(5Z,8Z,11Z,14Z)/22:0) => CL(14:0/18:1(9Z)/20:4(5Z,8Z,11Z,14Z)/22:0) + Cytidine monophosphate
PG(14:0/18:1(9Z)) + CDP-DG(20:4(5Z,8Z,11Z,14Z)/22:1(13Z)) => CL(14:0/18:1(9Z)/20:4(5Z,8Z,11Z,14Z)/22:1(13Z)) + Cytidine monophosphate
PG(14:0/18:1(9Z)) + CDP-DG(20:4(8Z,11Z,14Z,17Z)/20:4(8Z,11Z,14Z,17Z)) => CL(14:0/18:1(9Z)/20:4(8Z,11Z,14Z,17Z)/20:4(8Z,11Z,14Z,17Z)) + Cytidine monophosphate
PG(14:0/18:1(9Z)) + CDP-DG(20:4(8Z,11Z,14Z,17Z)/22:0) => CL(14:0/18:1(9Z)/20:4(8Z,11Z,14Z,17Z)/22:0) + Cytidine monophosphate
PG(14:0/18:1(9Z)) + CDP-DG(20:4(8Z,11Z,14Z,17Z)/22:1(13Z)) => CL(14:0/18:1(9Z)/20:4(8Z,11Z,14Z,17Z)/22:1(13Z)) + Cytidine monophosphate
PG(14:0/18:1(9Z)) + CDP-DG(22:0/22:0) => CL(14:0/18:1(9Z)/22:0/22:0) + Cytidine monophosphate
PG(14:0/18:1(9Z)) + CDP-DG(22:0/22:1(13Z)) => CL(14:0/18:1(9Z)/22:0/22:1(13Z)) + Cytidine monophosphate
PG(14:0/18:1(9Z)) + CDP-DG(22:1(13Z)/22:1(13Z)) => CL(14:0/18:1(9Z)/22:1(13Z)/22:1(13Z)) + Cytidine monophosphate

Enzyme or complex: Cardiolipin synthase (Probable cardiolipin synthase (CMP-forming), CLS, UniProt Q9VBN4) (part 3 of 20)